Membrane bioenergetics in Erythrobacter litoralis DSM 8509
Subsystem of EMBL GEMs Erythrobacter litoralis DSM 8509, a genome-scale metabolic model of Erythrobacter litoralis DSM 8509. It holds 4 reactions and 1 gene.
The model file names no subsystems; reactions are grouped by the subsystem or pathway that their identifiers have in BiGG, VMH, KEGG or MetaCyc, so a group may be only a fragment of its pathway.

1. FMN reductase  NADPH dependent
   FMN + H+ + NADPH → NADP+ + Flavin mononucleotide reduced  (cytosol)

2. Menauinol oxidase  72 protons
   4 H+ [cytosol] + 0.5 O2 [cytosol] + Menaquinol 7 [cytosol] → H2O [cytosol] + 4 H+ [extracellular space] + Menaquinone 7 [cytosol]

3. NADH dehydrogenase  Menaquinone 7  no proton
   H+ + NADH + Menaquinone 7 → NAD+ + Menaquinol 7  (cytosol)
   Genes: WP_034901995.1

4. Nitrate reductase
   2 H+ [cytosol] + Nitrate [cytosol] + Menaquinol 7 [cytosol] → H2O [cytosol] + Nitrite [cytosol] + 2 H+ [extracellular space] + Menaquinone 7 [cytosol]